Organism: Mus musculus
Category: Metabolic
Propagated by homology from PW017055

## Steps
1. NADH + Dihydroxyacetone phosphate + Hydrogen Ion => NAD + Glycerol 3-phosphate; catalyst: Glycerol-3-phosphate dehydrogenase [NAD(+)], cytoplasmic (Gpd1)
2. Pentadecanoyl-CoA + Glycerol 3-phosphate => Coenzyme A + LPA(15:0/0:0); catalyst: Glycerol-3-phosphate acyltransferase 1, mitochondrial (Gpam)
3. Transport: LPA(15:0/0:0) [Mitochondrial Outer Membrane] => LPA(15:0/0:0) [Endoplasmic Reticulum Membrane]
4. Palmityl-CoA + LPA(15:0/0:0) => Coenzyme A + PA(15:0/16:0); catalyst: 1-acyl-sn-glycerol-3-phosphate acyltransferase beta (Agpat2)
5. Water + PA(15:0/16:0) => DG(15:0/16:0/0:0) + Phosphate; catalyst: Phosphatidate phosphatase LPIN1 (Lpin1)
6. DG(15:0/16:0/0:0) + Arachidonyl-CoA => Coenzyme A + TG(15:0/16:0/20:4(5Z,8Z,11Z,14Z))[iso6]; catalyst: Diacylglycerol O-acyltransferase 1 (Dgat1)

## Linked pathways
Glycolysis via Dihydroxyacetone phosphate

## Proteins
Diacylglycerol O-acyltransferase 1 (Dgat1, Q9Z2A7); Glycerol-3-phosphate acyltransferase 1, mitochondrial (Gpam, Q61586); Phosphatidate phosphatase LPIN1 (Lpin1, Q91ZP3); 1-acyl-sn-glycerol-3-phosphate acyltransferase beta (Agpat2, Q8K3K7); Glycerol-3-phosphate dehydrogenase [NAD(+)], cytoplasmic (Gpd1, P13707)

## Metabolites
Arachidonyl-CoA; Coenzyme A; DG(15:0/16:0/0:0); Dihydroxyacetone phosphate; Glycerol 3-phosphate; Hydrogen Ion; LPA(15:0/0:0); NAD; NADH; PA(15:0/16:0); Palmityl-CoA; Pentadecanoyl-CoA; Phosphate; TG(15:0/16:0/20:4(5Z,8Z,11Z,14Z))[iso6]; Water

## Summary
A triglyceride (TG, triacylglycerol, TAG, or triacylglyceride) is an ester derived from glycerol and three fatty acids. Triglycerides are the main constituents of body fat in humans and other animals, as well as vegetable fat. They are also present in the blood to enable the bidirectional transference of adipose fat and blood glucose from the liver, and are a major component of human skin oils (Wikipedia). De novo biosynthesis of triglycerides is also known as the phosphatidic acid pathway, and it is mainly associated with the liver and adipose tissue. All membrane-localized enzymes are coloured dark green in the image. First, dihydroxyacetone phosphate (or glycerone phosphate) from glycolysis is used by the cytosolic enzyme glycerol-3-phosphate dehydrogenase [NAD(+)] to synthesize sn-glycerol 3-phosphate. Second, the mitochondrial outer membrane enzyme glycerol-3-phosphate acyltransferase esterifies an acyl-group to the sn-1 position of sn-glycerol 3-phosphate to form 1-acyl-sn-glycerol 3-phosphate (lysophosphatidic acid or LPA). The next three steps are localized to the endoplasmic reticulum membrane. The enzyme 1-acyl-sn-glycerol-3-phosphate acyltransferase converts LPA into phosphatidic acid (1,2-diacyl-sn-glycerol 3-phosphate) by esterifying an acyl-group to the sn-2 position of the glycerol backbone. Next, magnesium-dependent phosphatidate phosphatase catalyzes the conversion of phosphatidic acid into diacylglycerol. Last, the enzyme diacylglycerol O-acyltransferase synthesizes triacylglycerol from diacylglycerol and a fatty acyl-CoA.

## References
PMID 8944226

Pathway: De Novo Triacylglycerol Biosynthesis TG(15:0/16:0/20:4(5Z,8Z,11Z,14Z)) (SMP0064785, PW065795)